Pinchuck2010 - Genome-scale metabolic network of Shewanella oneidensis (iSO783) (Unsaif/metabolic_modelling_advancements): Valine, leucine and isoleucine degradation
Organism: Shewanella oneidensis MR-1
4 reactions and 7 genes.
The model file names no subsystems; reactions are grouped by the subsystem or pathway that their identifiers have in BiGG, VMH, KEGG or MetaCyc, so a group may be only a fragment of its pathway.

1. Methylcrotonoyl-CoA carboxylase, EC 6.4.1.4
   3mb2coa + atp + hco3 => 3mgcoa + adp + h + pi  (cytosol)
   Genes: SO1894 and SO1896

2. Methylglutaconyl-CoA hydratase, EC 4.2.1.18
   3mgcoa + h2o => hmgcoa  (cytosol)
   Genes: SO1895

3. 2-oxoisovalerate dehydrogenase (acylating; 3-methyl-2-oxobutanoate), EC 1.2.1.25
   3mob + coa + nad => co2 + ibcoa + nadh  (cytosol)
   Genes: SO2339 and SO2340 and SO2341 and SO0426

4. 2-oxoisovalerate dehydrogenase (acylating; 3-methyl-2-oxopentanoate), EC 1.2.1, 1.2.1.25
   3mop + coa + nad => 2mbcoa + co2 + nadh  (cytosol)
   Genes: SO2339 and SO2340 and SO2341 and SO0426

Genes: SO1894, SO1896, SO1895, SO2339, SO2340, SO2341, SO0426